One subsystem of blankName (saracardoso/Metabolic_Models), a genome-scale metabolic model of Homo sapiens: 38 reactions and 31 genes.

1. MAR04122, EC 1.1.1.22
   H2O + 2 NAD+ + UDP-glucose -> 3 H+ + 2 NADH + UDP-glucuronate  (cytosol)
   Genes: UGDH
   Evidence: PMID 9737970, 9850599

2. MAR04837, EC 3.2.1.28
   H2O + trehalose -> 2 glucose  (extracellular)
   Genes: TREH or PGGHG
   Evidence: PMID 5125320, 8222277, 8773341, 9427547 Closed in the default model.

3. MAR09727, EC 2.4.1.11
   UDP-glucose -> H+ + UDP + glycogen  (cytosol)
   Genes: GYS1 or GYS2 or PPP1R3C or PPP1R3B

4. MAR08568, EC 3.2.1.1
   H2O + maltodecaose -> fructose + maltononaose  (cytosol)
   Genes: LYZL1 or AMY1B or AMY1C or AMY1A or AMY2B or AMY2A Closed in the default model.

5. MAR08570, EC 3.2.1.1
   2 H2O + maltononaose -> 2 fructose + maltoheptaose  (cytosol)
   Genes: LYZL1 or AMY1B or AMY1C or AMY1A or AMY2B or AMY2A Closed in the default model.

6. MAR08572, EC 3.2.1.1
   H2O + maltoheptaose -> fructose + maltohexaose  (cytosol)
   Genes: LYZL1 or AMY1B or AMY1C or AMY1A or AMY2B or AMY2A Closed in the default model.

7. MAR08574, EC 3.2.1.1
   H2O + maltohexaose -> fructose + maltopentaose  (cytosol)
   Genes: LYZL1 or AMY1B or AMY1C or AMY1A or AMY2B or AMY2A Closed in the default model.

8. MAR08576, EC 3.2.1.1
   H2O + maltopentaose -> fructose + maltotetraose  (cytosol)
   Genes: LYZL1 or AMY1B or AMY1C or AMY1A or AMY2B or AMY2A Closed in the default model.

9. MAR08578, EC 3.2.1.1
   H2O + maltotetraose -> fructose + maltotriose  (cytosol)
   Genes: LYZL1 or AMY1B or AMY1C or AMY1A or AMY2B or AMY2A

10. MAR08591, EC 3.2.1.20
   H2O + maltotriose -> glucose + maltose  (cytosol)
   Genes: GANC or MGAM Closed in the default model.

11. MAR08582, EC 3.2.1.1
   H2O + maltose -> 2 fructose  (cytosol)
   Genes: LYZL1 or AMY1B or AMY1C or AMY1A or AMY2B or AMY2A Closed in the default model.

12. MAR08587, EC 3.2.1.20
   H2O + maltose -> 2 glucose  (cytosol)
   Genes: GANC or MGAM Closed in the default model.

13. MAR08580, EC 3.2.1.1
   H2O + maltotriose -> fructose + maltose  (cytosol)
   Genes: LYZL1 or AMY1B or AMY1C or AMY1A or AMY2B or AMY2A

14. MAR08569, EC 3.2.1.1
   H2O + maltodecaose -> glucose + maltononaose  (extracellular)
   Genes: LYZL1 or AMY1B or AMY1C or AMY1A or AMY2B or AMY2A Closed in the default model.

15. MAR08571, EC 3.2.1.1
   2 H2O + maltononaose -> 2 glucose + maltoheptaose  (extracellular)
   Genes: LYZL1 or AMY1B or AMY1C or AMY1A or AMY2B or AMY2A Closed in the default model.

16. MAR08573, EC 3.2.1.1
   H2O + maltoheptaose -> glucose + maltohexaose  (extracellular)
   Genes: LYZL1 or AMY1B or AMY1C or AMY1A or AMY2B or AMY2A Closed in the default model.

17. MAR08575, EC 3.2.1.1
   H2O + maltohexaose -> glucose + maltopentaose  (extracellular)
   Genes: LYZL1 or AMY1B or AMY1C or AMY1A or AMY2B or AMY2A Closed in the default model.

18. MAR08577, EC 3.2.1.1
   H2O + maltopentaose -> glucose + maltotetraose  (extracellular)
   Genes: LYZL1 or AMY1B or AMY1C or AMY1A or AMY2B or AMY2A Closed in the default model.

19. MAR08579, EC 3.2.1.1
   H2O + maltotetraose -> glucose + maltotriose  (extracellular)
   Genes: LYZL1 or AMY1B or AMY1C or AMY1A or AMY2B or AMY2A Closed in the default model.

20. MAR08581, EC 3.2.1.1
   H2O + maltotriose -> glucose + maltose  (extracellular)
   Genes: LYZL1 or AMY1B or AMY1C or AMY1A or AMY2B or AMY2A Closed in the default model.

21. MAR03989, EC 3.2.1.20
   H2O + maltose -> 2 glucose  (extracellular)
   Genes: CAPN3 or GAA or GANC or MGAM
   Evidence: PMID 1885588, 2141837, 3128290, 6362728, 7358666 Closed in the default model.

22. MAR08592, EC 3.2.1.20
   H2O + maltotriose -> glucose + maltose  (lysosome)
   Genes: GAA

23. MAR08589, EC 3.2.1.20
   H2O + maltose -> 2 glucose  (lysosome)
   Genes: GAA

24. MAR08583, EC 3.2.1.3
   8 H2O + starch structure 1 -> 8 glucose + starch structure 2  (extracellular)
   Genes: MGAM Closed in the default model.

25. MAR08584, EC 3.2.1.10
   H2O + starch structure 2 -> glucose + maltose  (extracellular)
   Genes: SI Closed in the default model.

26. Alpha-Amylase, Extracellular (Glygn2 -> Glygn4), EC 3.2.1.1
   8 H2O + glycogenin G4G7 -> 8 glucose + Glycogen, Structure 4 (Glycogenin-1,6-{2[1,4-Glc], [1,4-Glc]})  (extracellular)
   Genes: (SLC7A9 and SLC3A1) or SLC3A2 or AMY1B or AMY1C or AMY1A or AMY2B or AMY2A Closed in the default model.

27. Oligo-1, 6-Glucosidase (Glygn4 -> Glygn5), Extracellular, EC 3.2.1.10
   H2O + Glycogen, Structure 4 (Glycogenin-1,6-{2[1,4-Glc], [1,4-Glc]}) -> glucose + Glycogen, Structure 5 (Glycogenin-2[1,4-Glc])  (extracellular)
   Genes: SI Closed in the default model.

28. Alpha, Alpha-Trehalase, EC 3.2.1.28
   H2O + trehalose -> 2 glucose  (cytosol)
   Genes: TREH or PGGHG Closed in the default model.

29. UDPglucose Pyrophosphohydrolase, EC 3.6.1.45
   H2O + UDP-glucose -> 2 H+ + UMP + glucose-1-phosphate  (extracellular)
   Genes: ENPP3 or ENPP1
   Evidence: PMID 11579996, 11946484, 12429023, 12846830, 1315502, 2822037, 2848456, 3001038, 4403504, 7532398, 7860751, 8001561

30. MAR05395, EC 2.4.1.186
   glycogenin + 8 UDP-glucose -> glycogenin G8 + 8 H+ + 8 UDP  (cytosol)
   Genes: GYG2 or GYG1
   Evidence: PMID 12133002, 4475632, 5810070 Closed in the default model.

31. MAR05396, EC 2.4.1.11
   glycogenin G8 + 3 UDP-glucose -> glycogenin G11 + 3 H+ + 3 UDP  (cytosol)
   Genes: GYG2 or GYS1 or GYS2 or GYG1
   Evidence: PMID 12133002, 4475632, 5810070 Closed in the default model.

32. MAR05397, EC 2.4.1.18
   glycogenin G11 -> glycogenin G4G7  (cytosol)
   Genes: GBE1
   Evidence: PMID 12133002, 4475632, 5810070 Closed in the default model.

33. MAR05398, EC 2.4.1.1
   glycogenin G4G7 + 3 Pi -> 3 glucose-1-phosphate + glycogenin G4G4  (cytosol)
   Genes: PYGM or PYGL or PYGB
   Evidence: PMID 12133002, 4475632, 5810070 Closed in the default model.

34. MAR08585, EC 2.7.1.106
   1,3-bisphospho-D-glycerate + glucose-1-phosphate -> 3-phospho-D-glycerate + glucose-1,6-bisphosphate  (cytosol)
   Genes: PGM2L1

35. MAR05399, EC 2.4.1.25
   glycogenin G4G4 -> glycogenin G7G1  (cytosol)
   Genes: AGL
   Evidence: PMID 12133002, 4475632, 5810070 Closed in the default model.

36. MAR05400, EC 3.2.1.33
   glycogenin G7G1 + H2O -> glucose + glycogenin G7  (cytosol)
   Genes: AGL
   Evidence: PMID 12133002, 4475632, 5810070 Closed in the default model.

37. MAR05401, EC 2.4.1.1
   glycogenin G7 + 7 Pi -> 7 glucose-1-phosphate + glycogenin  (cytosol)
   Genes: PYGM or PYGL or PYGB
   Evidence: PMID 12133002, 4475632, 5810070 Closed in the default model.

38. Glycogen Debranching Enzyme, EC 3.2.1.33
   glycogenin G4G4 + H2O -> glucose + glycogenin G7  (cytosol)
   Genes: AGL
   Evidence: PMID 1374391 Closed in the default model.

Genes: CAPN3, GAA, GANC, MGAM, UGDH, TREH, PGGHG, GYG2, GYG1, GYS1, GYS2, PPP1R3C, PPP1R3B, GBE1, PYGM, PYGL, PYGB, AGL, LYZL1, AMY1B, AMY1C, AMY1A, AMY2B, AMY2A, SI, PGM2L1, SLC7A9, SLC3A1, SLC3A2, ENPP3, ENPP1

Subsystem: Starch and sucrose metabolism